One subsystem of AGORA2 Streptococcus pneumoniae GA41317, a genome-scale metabolic model of Streptococcus pneumoniae GA41317, version 2.01: 92 reactions and 3 genes.

reaction | equation | compartment | EC | gene rule | PMID
10-methyl-undecanoyl-ACPmalonyl-[acyl-carrier-protein] C-acyltransferase (decarboxylating) | 10-methyl-undecanoyl-ACP + H+ + Malonyl-[acyl-carrier protein] => 12-methyl-3-oxo-tridecanoyl-ACP + acyl carrier protein + CO2 | cytosol | 2.3.1.41 | SPAR69_RS05525 and SPAR69_RS05500 | -
12-methyl-3-oxo-tridecanoyl-ACPNADP+ oxidoreductase | 12-methyl-3-oxo-tridecanoyl-ACP + H+ + NADPH <=> 12-methyl-3-hydroxy-tridecanoyl-ACP + NADP+ | cytosol | 1.1.1.100 | SPAR69_RS05520 | -
12-methyl-tridecanoyl-ACPmalonyl-[acyl-carrier-protein] C-acyltransferase (decarboxylating) | 12-methyl-tridecanoyl-ACP + H+ + Malonyl-[acyl-carrier protein] => 14-methyl-3-oxo-pentadecanoyl-ACP + acyl carrier protein + CO2 | cytosol | 2.3.1.41 | SPAR69_RS05500 and SPAR69_RS05525 | -
14-methyl-3-oxo-pentadecanoyl-ACPNADP+ oxidoreductase | 14-methyl-3-oxo-pentadecanoyl-ACP + H+ + NADPH <=> 14-methyl-3-hydroxy-pentadecanoyl-ACP + NADP+ | cytosol | 1.1.1.100 | SPAR69_RS05520 | -
2-methylpropionyl-ACPmalonyl-[acyl-carrier-protein] C-acyltransferase (decarboxylating) | 2-methylpropionyl-ACP,isobutyryl-ACP + H+ + Malonyl-[acyl-carrier protein] => 4-methyl-3-oxo-pentanoyl-ACP + acyl carrier protein + CO2 | cytosol | 2.3.1.41 | SPAR69_RS05500 and SPAR69_RS05525 | -
4-methyl-3-oxo-pentanoyl-ACPNADP+ oxidoreductase | 4-methyl-3-oxo-pentanoyl-ACP + H+ + NADPH <=> 4-methyl-3-hydroxy-pentanoyl-ACP + NADP+ | cytosol | 1.1.1.100 | SPAR69_RS05520 | -
3-methylbutanoyl-ACPmalonyl-[acyl-carrier-protein] C-acyltransferase (decarboxylating) | 3-methylbutanoyl-ACP,isovaleryl-ACP + H+ + Malonyl-[acyl-carrier protein] => 5-methyl-3-oxo-hexanoyl-ACP + acyl carrier protein + CO2 | cytosol | 2.3.1.41 | SPAR69_RS05525 and SPAR69_RS05500 | -
5-methyl-3-oxo-hexanoyl-ACPNADP+ oxidoreductase | 5-methyl-3-oxo-hexanoyl-ACP + H+ + NADPH <=> 5-methyl-3-hydroxy-hexanoyl-ACP + NADP+ | cytosol | 1.1.1.100 | SPAR69_RS05520 | -
5-methyl-3-hydroxy-hexanoyl-ACP hydro-lyase | 5-methyl-3-hydroxy-hexanoyl-ACP => 5-methyl-trans-hex-2-enoyl-ACP + H2O | cytosol | 4.2.1.59 | - | -
5-methyl-trans-hex-2-enoyl-ACPNAD+ oxidoreductase (A-specific) | 5-methyl-trans-hex-2-enoyl-ACP + H+ + NADH => 5-methyl-hexanoyl-ACP + NAD+ | cytosol | 1.3.1.9 | - | -
5-methyl-hexanoyl-ACPmalonyl-[acyl-carrier-protein] C-acyltransferase (decarboxylating) | 5-methyl-hexanoyl-ACP + H+ + Malonyl-[acyl-carrier protein] => 7-methyl-3-oxo-octanoyl-ACP + acyl carrier protein + CO2 | cytosol | 2.3.1.41 | SPAR69_RS05500 and SPAR69_RS05525 | -
7-methyl-3-oxo-octanoyl-ACPNADP+ oxidoreductase | 7-methyl-3-oxo-octanoyl-ACP + H+ + NADPH <=> 7-methyl-3-hydroxy-octanoyl-ACP + NADP+ | cytosol | 1.1.1.100 | SPAR69_RS05520 | -
7-methyl-3-hydroxy-octanoyl-ACP hydro-lyase | 7-methyl-3-hydroxy-octanoyl-ACP => 7-methyl-trans-oct-2-enoyl-ACP + H2O | cytosol | 4.2.1.59 | - | -
7mtoct2eACP[c][e]:nad[c]P+ oxidoreductase (A-specific) | 7-methyl-trans-oct-2-enoyl-ACP + H+ + NADPH => 7-methyl-octanoyl-ACP + NADP+ | cytosol | 1.3.1.10 | - | -
7-methyl-octanoyl-ACPmalonyl-[acyl-carrier-protein] C-acyltransferase (decarboxylating) | 7-methyl-octanoyl-ACP + H+ + Malonyl-[acyl-carrier protein] => 9-methyl-3-oxo-decanoyl-ACP + acyl carrier protein + CO2 | cytosol | 2.3.1.41 | SPAR69_RS05500 and SPAR69_RS05525 | -
9-methyl-3-oxo-decanoyl-ACPNADP+ oxidoreductase | 9-methyl-3-oxo-decanoyl-ACP + H+ + NADPH <=> 9-methyl-3-hydroxy-decanoyl-ACP + NADP+ | cytosol | 1.1.1.100 | SPAR69_RS05520 | -
9-methyl-3-hydroxy-decanoyl-ACP hydro-lyase | 9-methyl-3-hydroxy-decanoyl-ACP => 9-methyl-trans-dec-2-enoyl-ACP + H2O | cytosol | 4.2.1.59 | - | -
9-methyl-trans-dec-2-enoyl-ACPNAD+ oxidoreductase (A-specific) | 9-methyl-trans-dec-2-enoyl-ACP + H+ + NADH => 9-methyl-decanoyl-ACP + NAD+ | cytosol | 1.3.1.9 | - | -
9-methyl-decanoyl-ACPmalonyl-[acyl-carrier-protein] C-acyltransferase (decarboxylating) | 9-methyl-decanoyl-ACP + H+ + Malonyl-[acyl-carrier protein] => 11-methyl-3-oxo-dodecanoyl-ACP + acyl carrier protein + CO2 | cytosol | 2.3.1.41 | SPAR69_RS05525 and SPAR69_RS05500 | -
11-methyl-3-oxo-dodecanoyl-ACPNADP+ oxidoreductase | 11-methyl-3-oxo-dodecanoyl-ACP + H+ + NADPH <=> 11-methyl-3-hydroxy-dodecanoyl-ACP + NADP+ | cytosol | 1.1.1.100 | SPAR69_RS05520 | -
11-methyl-3-hydroxy-dodecanoyl-ACP hydro-lyase | 11-methyl-3-hydroxy-dodecanoyl-ACP => 11-methyl-trans-dodec-2-enoyl-ACP + H2O | cytosol | 4.2.1.59 | - | -
11-methyl-trans-dodec-2-enoyl-ACPNAD+ oxidoreductase (A-specific) | 11-methyl-trans-dodec-2-enoyl-ACP + H+ + NADH => 11-methyl-dodecanoyl-ACP + NAD+ | cytosol | 1.3.1.9 | - | -
11-methyl-dodecanoyl-ACPmalonyl-[acyl-carrier-protein] C-acyltransferase (decarboxylating) | 11-methyl-dodecanoyl-ACP + H+ + Malonyl-[acyl-carrier protein] => 13-methyl-3-oxo-tetra-decanoyl-ACP + acyl carrier protein + CO2 | cytosol | 2.3.1.41 | SPAR69_RS05500 and SPAR69_RS05525 | -
13-methyl-3-oxo-tetra-decanoyl-ACPNADP+ oxidoreductase | 13-methyl-3-oxo-tetra-decanoyl-ACP + H+ + NADPH <=> 13-methyl-3-hydroxy-tetra-decanoyl-ACP + NADP+ | cytosol | 1.1.1.100 | SPAR69_RS05520 | -
13-methyl-3-hydroxy-tetra-decanoyl-ACP hydro-lyase | 13-methyl-3-hydroxy-tetra-decanoyl-ACP => 13-methyl-trans-tetra-dec-2-enoyl-ACP + H2O | cytosol | 4.2.1.59 | - | -
13-methyl-trans-tetra-dec-2-enoyl-ACPNAD+ oxidoreductase (A-specific) | 13-methyl-trans-tetra-dec-2-enoyl-ACP + H+ + NADH => 13-methyl-tetra-decanoyl-ACP + NAD+ | cytosol | 1.3.1.9 | - | -
13-methyl-tetra-decanoyl-ACPmalonyl-[acyl-carrier-protein] C-acyltransferase (decarboxylating) | 13-methyl-tetra-decanoyl-ACP + H+ + Malonyl-[acyl-carrier protein] => 15-methyl-3-oxo-hexa-decanoyl-ACP + acyl carrier protein + CO2 | cytosol | 2.3.1.41 | SPAR69_RS05500 and SPAR69_RS05525 | -
15-methyl-3-oxo-hexa-decanoyl-ACPNADP+ oxidoreductase | 15-methyl-3-oxo-hexa-decanoyl-ACP + H+ + NADPH <=> 15-methyl-3-hydroxy-hexa-decanoyl-ACP + NADP+ | cytosol | 1.1.1.100 | SPAR69_RS05520 | -
15-methyl-3-hydroxy-hexa-decanoyl-ACP hydro-lyase | 15-methyl-3-hydroxy-hexa-decanoyl-ACP => 15-methyl-trans-hexa-dec-2-enoyl-ACP + H2O | cytosol | 4.2.1.59 | - | -
15-methyl-trans-hexa-dec-2-enoyl-ACPNAD+ oxidoreductase (A-specific) | 15-methyl-trans-hexa-dec-2-enoyl-ACP + H+ + NADH => 15-methyl-hexa-decanoyl-ACP + NAD+ | cytosol | 1.3.1.9 | - | -
4-methyl-3-oxo-hexanoyl-ACPmalonyl-[acyl-carrier-protein] C-acyltransferase (decarboxylating) | 2-methylbutanoyl-ACP,2-methylbutyryl-ACP + H+ + Malonyl-[acyl-carrier protein] => 4-methyl-3-oxo-hexanoyl-ACP + acyl carrier protein + CO2 | cytosol | 2.3.1.41 | SPAR69_RS05500 and SPAR69_RS05525 | -
4-methyl-3-oxo-hexanoyl-ACPNADP+ oxidoreductase | 4-methyl-3-oxo-hexanoyl-ACP + H+ + NADPH <=> 4-methyl-3-hydroxy-hexanoyl-ACP + NADP+ | cytosol | 1.1.1.100 | SPAR69_RS05520 | -
4-methyl-3-hydroxy-hexanoyl-ACP hydro-lyase | 4-methyl-3-hydroxy-hexanoyl-ACP => 4-methyl-trans-hex-2-enoyl-ACP + H2O | cytosol | 4.2.1.59 | - | -
4-methyl-trans-hex-2-enoyl-ACPNAD+ oxidoreductase (A-specific) | 4-methyl-trans-hex-2-enoyl-ACP + H+ + NADH => 4-methyl-hexanoyl-ACP + NAD+ | cytosol | 1.3.1.9 | - | -
4-methyl-hexanoyl-ACPmalonyl-[acyl-carrier-protein] C-acyltransferase (decarboxylating) | 4-methyl-hexanoyl-ACP + H+ + Malonyl-[acyl-carrier protein] => 6-methyl-3-oxo-octanoyl-ACP + acyl carrier protein + CO2 | cytosol | 2.3.1.41 | SPAR69_RS05500 and SPAR69_RS05525 | -
6-methyl-3-oxo-octanoyl-ACPNADP+ oxidoreductase | 6-methyl-3-oxo-octanoyl-ACP + H+ + NADPH <=> 6-methyl-3-hydroxy-octanoyl-ACP + NADP+ | cytosol | 1.1.1.100 | SPAR69_RS05520 | -
6-methyl-3-hydroxy-octanoyl-ACP hydro-lyase | 6-methyl-3-hydroxy-octanoyl-ACP => 6-methyl-trans-oct-2-enoyl-ACP + H2O | cytosol | 4.2.1.59 | - | -
6-methyl-trans-oct-2-enoyl-ACPNAD+ oxidoreductase (A-specific) | 6-methyl-trans-oct-2-enoyl-ACP + H+ + NADH => 6-methyl-octanoyl-ACP + NAD+ | cytosol | 1.3.1.9 | - | -
6-methyl-octanoyl-ACPmalonyl-[acyl-carrier-protein] C-acyltransferase (decarboxylating) | 6-methyl-octanoyl-ACP + H+ + Malonyl-[acyl-carrier protein] => 8-methyl-3-oxo-decanoyl-ACP + acyl carrier protein + CO2 | cytosol | 2.3.1.41 | SPAR69_RS05525 and SPAR69_RS05500 | -
8-methyl-3-oxo-decanoyl-ACPNADP+ oxidoreductase | 8-methyl-3-oxo-decanoyl-ACP + H+ + NADPH <=> 8-methyl-3-hydroxy-decanoyl-ACP + NADP+ | cytosol | 1.1.1.100 | SPAR69_RS05520 | -
8-methyl-3-hydroxy-decanoyl-ACP hydro-lyase | 8-methyl-3-hydroxy-decanoyl-ACP => 8-methyl-trans-dec-2-enoyl-ACP + H2O | cytosol | 4.2.1.59 | - | -
8-methyl-trans-dec-2-enoyl-ACPNAD+ oxidoreductase (A-specific) | 8-methyl-trans-dec-2-enoyl-ACP + H+ + NADH => 8-methyl-decanoyl-ACP + NAD+ | cytosol | 1.3.1.9 | - | -
8-methyl-decanoyl-ACPmalonyl-[acyl-carrier-protein] C-acyltransferase (decarboxylating) | 8-methyl-decanoyl-ACP + H+ + Malonyl-[acyl-carrier protein] => 10-methyl-3-oxo-dodecanoyl-ACP + acyl carrier protein + CO2 | cytosol | 2.3.1.41 | SPAR69_RS05500 and SPAR69_RS05525 | -
10-methyl-3-oxo-dodecanoyl-ACPNADP+ oxidoreductase | 10-methyl-3-oxo-dodecanoyl-ACP + H+ + NADPH <=> 10-methyl-3-hydroxy-dodecanoyl-ACP + NADP+ | cytosol | 1.1.1.100 | SPAR69_RS05520 | -
10-methyl-3-hydroxy-dodecanoyl-ACP hydro-lyase | 10-methyl-3-hydroxy-dodecanoyl-ACP => 10-methyl-trans-dodec-2-enoyl-ACP + H2O | cytosol | 4.2.1.59 | - | -
10-methyl-trans-dodec-2-enoyl-ACPNAD+ oxidoreductase (A-specific) | 10-methyl-trans-dodec-2-enoyl-ACP + H+ + NADH => 10-methyl-dodecanoyl-ACP + NAD+ | cytosol | 1.3.1.9 | - | -
10-methyl-dodecanoyl-ACPmalonyl-[acyl-carrier-protein] C-acyltransferase (decarboxylating) | 10-methyl-dodecanoyl-ACP + H+ + Malonyl-[acyl-carrier protein] => 12-methyl-3-oxo-tetra-decanoyl-ACP + acyl carrier protein + CO2 | cytosol | 2.3.1.41 | SPAR69_RS05525 and SPAR69_RS05500 | -
12-methyl-3-oxo-tetra-decanoyl-ACPNADP+ oxidoreductase | 12-methyl-3-oxo-tetra-decanoyl-ACP + H+ + NADPH <=> 12-methyl-3-hydroxy-tetra-decanoyl-ACP + NADP+ | cytosol | 1.1.1.100 | SPAR69_RS05520 | -
12-methyl-3-hydroxy-tetra-decanoyl-ACP hydro-lyase | 12-methyl-3-hydroxy-tetra-decanoyl-ACP => 12-methyl-trans-tetra-dec-2-enoyl-ACP + H2O | cytosol | 4.2.1.59 | - | -
12-methyl-trans-tetra-dec-2-enoyl-ACPNAD+ oxidoreductase (A-specific) | 12-methyl-trans-tetra-dec-2-enoyl-ACP + H+ + NADH => 12-methyl-tetra-decanoyl-ACP + NAD+ | cytosol | 1.3.1.9 | - | -
12-methyl-tetra-decanoyl-ACPmalonyl-[acyl-carrier-protein] C-acyltransferase (decarboxylating) | 12-methyl-tetra-decanoyl-ACP + H+ + Malonyl-[acyl-carrier protein] => 14-methyl-3-oxo-hexa-decanoyl-ACP + acyl carrier protein + CO2 | cytosol | 2.3.1.41 | SPAR69_RS05500 and SPAR69_RS05525 | -
14-methyl-3-oxo-hexa-decanoyl-ACPNADP+ oxidoreductase | 14-methyl-3-oxo-hexa-decanoyl-ACP + H+ + NADPH <=> 14-methyl-3-hydroxy-hexa-decanoyl-ACP + NADP+ | cytosol | 1.1.1.100 | SPAR69_RS05520 | -
14-methyl-3-hydroxy-hexa-decanoyl-ACP hydro-lyase | 14-methyl-3-hydroxy-hexa-decanoyl-ACP => 14-methyl-trans-hexa-dec-2-enoyl-ACP + H2O | cytosol | 4.2.1.59 | - | -
14-methyl-trans-hexa-dec-2-enoyl-ACPNAD+ oxidoreductase (A-specific) | 14-methyl-trans-hexa-dec-2-enoyl-ACP + H+ + NADH => 14-methyl-hexa-decanoyl-ACP + NAD+ | cytosol | 1.3.1.9 | - | -
4-methyl-pentanoyl-ACPmalonyl-[acyl-carrier-protein] C-acyltransferase (decarboxylating) | 4-methyl-pentanoyl-ACP + H+ + Malonyl-[acyl-carrier protein] => 6-methyl-3-oxo-heptanoyl-ACP + acyl carrier protein + CO2 | cytosol | 2.3.1.41 | SPAR69_RS05525 and SPAR69_RS05500 | -
6-methyl-3-oxo-heptanoyl-ACPNADP+ oxidoreductase | 6-methyl-3-oxo-heptanoyl-ACP + H+ + NADPH <=> 6-methyl-3-hydroxy-heptanoyl-ACP + NADP+ | cytosol | 1.1.1.100 | SPAR69_RS05520 | -
6-methyl-heptanoyl-ACPmalonyl-[acyl-carrier-protein] C-acyltransferase (decarboxylating) | 6-methyl-heptanoyl-ACP + H+ + Malonyl-[acyl-carrier protein] => 8-methyl-3-oxo-nonanoyl-ACP + acyl carrier protein + CO2 | cytosol | 2.3.1.41 | SPAR69_RS05500 and SPAR69_RS05525 | -
8-methyl-3-oxo-nonanoyl-ACPNADP+ oxidoreductase | 8-methyl-3-oxo-nonanoyl-ACP + H+ + NADPH <=> 8-methyl-3-hydroxy-nonanoyl-ACP + NADP+ | cytosol | 1.1.1.100 | SPAR69_RS05520 | -
8-methyl-nonanoyl-ACPmalonyl-[acyl-carrier-protein] C-acyltransferase (decarboxylating) | 8-methyl-nonanoyl-ACP + H+ + Malonyl-[acyl-carrier protein] => 10-methyl-3-oxo-undecanoyl-ACP + acyl carrier protein + CO2 | cytosol | 2.3.1.41 | SPAR69_RS05525 and SPAR69_RS05500 | -
10-methyl-3-oxo-undecanoyl-ACPNADP+ oxidoreductase | 10-methyl-3-oxo-undecanoyl-ACP + H+ + NADPH <=> 10-methyl-3-hydroxy-undecanoyl-ACP + NADP+ | cytosol | 1.1.1.100 | SPAR69_RS05520 | -
beta-ketoacyl-ACP synthase | Acetyl-ACP + H+ + Malonyl-[acyl-carrier protein] => acyl carrier protein + Acetoacetyl-ACP + CO2 | cytosol | 2.3.1.41 | SPAR69_RS05500 and SPAR69_RS05525 | -
3-oxoacyl-[acyl-carrier-protein] reductase (n-C4:0) | Acetoacetyl-ACP + H+ + NADPH <=> (3R)-3-Hydroxyacyl-[acyl-carrier protein] + NADP+ | cytosol | 1.1.1.100 | SPAR69_RS05520 | -
3-hydroxyacyl-[acyl-carrier-protein] dehydratase (n-C4:0) | (3R)-3-Hydroxyacyl-[acyl-carrier protein] => But-2-enoyl-[acyl-carrier protein] + H2O | cytosol | 4.2.1.59 | - | -
enoyl-[acyl-carrier-protein] reductase (NADH) (n-C4:0) | But-2-enoyl-[acyl-carrier protein] + H+ + NADH => Butyryl-ACP (n-C4:0ACP) + NAD+ | cytosol | 1.3.1.9 | - | -
3-oxoacyl-[acyl-carrier-protein] synthase (n-C6:0) | Butyryl-ACP (n-C4:0ACP) + H+ + Malonyl-[acyl-carrier protein] => 3-Oxohexanoyl-[acyl-carrier protein] + acyl carrier protein + CO2 | cytosol | 2.3.1.41 | SPAR69_RS05500 and SPAR69_RS05525 | -
3-oxoacyl-[acyl-carrier-protein] reductase (n-C6:0) | 3-Oxohexanoyl-[acyl-carrier protein] + H+ + NADPH <=> (R)-3-Hydroxyhexanoyl-[acyl-carrier protein] + NADP+ | cytosol | 1.1.1.100 | SPAR69_RS05520 | -
3-hydroxyacyl-[acyl-carrier-protein] dehydratase (n-C6:0) | (R)-3-Hydroxyhexanoyl-[acyl-carrier protein] => H2O + trans-Hex-2-enoyl-[acyl-carrier protein] | cytosol | 4.2.1.59 | - | -
enoyl-[acyl-carrier-protein] reductase (NADH) (n-C6:0) | H+ + NADH + trans-Hex-2-enoyl-[acyl-carrier protein] => Hexanoyl-ACP (n-C6:0ACP) + NAD+ | cytosol | 1.3.1.9 | - | -
3-oxoacyl-[acyl-carrier-protein] synthase (n-C8:0) | H+ + Hexanoyl-ACP (n-C6:0ACP) + Malonyl-[acyl-carrier protein] => 3-Oxooctanoyl-[acyl-carrier protein] + acyl carrier protein + CO2 | cytosol | 2.3.1.41 | SPAR69_RS05525 and SPAR69_RS05500 | -
3-oxoacyl-[acyl-carrier-protein] reductase (n-C8:0) | 3-Oxooctanoyl-[acyl-carrier protein] + H+ + NADPH <=> (R)-3-Hydroxyoctanoyl-[acyl-carrier protein] + NADP+ | cytosol | 1.1.1.100 | SPAR69_RS05520 | -
3-hydroxyacyl-[acyl-carrier-protein] dehydratase (n-C8:0) | (R)-3-Hydroxyoctanoyl-[acyl-carrier protein] => H2O + trans-Oct-2-enoyl-[acyl-carrier protein] | cytosol | 4.2.1.59 | - | -
enoyl-[acyl-carrier-protein] reductase (NADH) (n-C8:0) | H+ + NADH + trans-Oct-2-enoyl-[acyl-carrier protein] => NAD+ + Octanoyl-ACP (n-C8:0ACP) | cytosol | 1.3.1.9 | - | -
3-oxoacyl-[acyl-carrier-protein] synthase (n-C10:0) | H+ + Malonyl-[acyl-carrier protein] + Octanoyl-ACP (n-C8:0ACP) => 3-Oxodecanoyl-[acyl-carrier protein] + acyl carrier protein + CO2 | cytosol | 2.3.1.41 | SPAR69_RS05500 and SPAR69_RS05525 | -
3-oxoacyl-[acyl-carrier-protein] reductase (n-C10:0) | 3-Oxodecanoyl-[acyl-carrier protein] + H+ + NADPH <=> (R)-3-Hydroxydecanoyl-[acyl-carrier protein] + NADP+ | cytosol | 1.1.1.100 | SPAR69_RS05520 | -
3-hydroxyacyl-[acyl-carrier-protein] dehydratase (n-C10:0) | (R)-3-Hydroxydecanoyl-[acyl-carrier protein] => H2O + trans-Dec-2-enoyl-[acyl-carrier protein] | cytosol | 4.2.1.59 | - | -
enoyl-[acyl-carrier-protein] reductase (NADH) (n-C10:0) | H+ + NADH + trans-Dec-2-enoyl-[acyl-carrier protein] => Decanoyl-ACP (n-C10:0ACP) + NAD+ | cytosol | 1.3.1.9 | - | -
3-oxoacyl-[acyl-carrier-protein] synthase (n-C12:0) | Decanoyl-ACP (n-C10:0ACP) + H+ + Malonyl-[acyl-carrier protein] => 3-Oxododecanoyl-[acyl-carrier protein] + acyl carrier protein + CO2 | cytosol | 2.3.1.41 | SPAR69_RS05525 and SPAR69_RS05500 | -
3-oxoacyl-[acyl-carrier-protein] reductase (n-C12:0) | 3-Oxododecanoyl-[acyl-carrier protein] + H+ + NADPH <=> (R)-3-Hydroxydodecanoyl-[acyl-carrier protein] + NADP+ | cytosol | 1.1.1.100 | SPAR69_RS05520 | -
3-hydroxyacyl-[acyl-carrier-protein] dehydratase (n-C12:0) | (R)-3-Hydroxydodecanoyl-[acyl-carrier protein] => H2O + trans-Dodec-2-enoyl-[acyl-carrier protein] | cytosol | 4.2.1.59 | - | -
enoyl-[acyl-carrier-protein] reductase (NADH) (n-C12:0) | H+ + NADH + trans-Dodec-2-enoyl-[acyl-carrier protein] => Dodecanoyl-ACP (n-C12:0ACP) + NAD+ | cytosol | 1.3.1.9 | - | -
3-oxoacyl-[acyl-carrier-protein] synthase (n-C14:0) | Dodecanoyl-ACP (n-C12:0ACP) + H+ + Malonyl-[acyl-carrier protein] => 3-Oxotetradecanoyl-[acyl-carrier protein] + acyl carrier protein + CO2 | cytosol | 2.3.1.41 | SPAR69_RS05525 and SPAR69_RS05500 | -
3-oxoacyl-[acyl-carrier-protein] reductase (n-C14:0) | 3-Oxotetradecanoyl-[acyl-carrier protein] + H+ + NADPH <=> (R)-3-Hydroxytetradecanoyl-[acyl-carrier protein] + NADP+ | cytosol | 1.1.1.100 | SPAR69_RS05520 | -
3-hydroxyacyl-[acyl-carrier-protein] dehydratase (n-C14:0) | (R)-3-Hydroxytetradecanoyl-[acyl-carrier protein] => H2O + trans-Tetradec-2-enoyl-[acyl-carrier protein] | cytosol | 4.2.1.59 | - | -
enoyl-[acyl-carrier-protein] reductase (NADH) (n-C14:0) | H+ + NADH + trans-Tetradec-2-enoyl-[acyl-carrier protein] => Myristoyl-ACP (n-C14:0ACP) + NAD+ | cytosol | 1.3.1.9 | - | -
3-oxoacyl-[acyl-carrier-protein] synthase (n-C16:0) | H+ + Malonyl-[acyl-carrier protein] + Myristoyl-ACP (n-C14:0ACP) => 3-Oxohexadecanoyl-[acyl-carrier protein] + acyl carrier protein + CO2 | cytosol | 2.3.1.41 | SPAR69_RS05525 and SPAR69_RS05500 | -
3-oxoacyl-[acyl-carrier-protein] reductase (n-C16:0) | 3-Oxohexadecanoyl-[acyl-carrier protein] + H+ + NADPH <=> R-3-hydroxypalmitoyl-[acyl-carrier protein] + NADP+ | cytosol | 1.1.1.100 | SPAR69_RS05520 | -
3-hydroxyacyl-[acyl-carrier-protein] dehydratase (n-C16:0) | R-3-hydroxypalmitoyl-[acyl-carrier protein] => H2O + trans-Hexadec-2-enoyl-[acyl-carrier protein] | cytosol | 4.2.1.59 | - | -
enoyl-[acyl-carrier-protein] reductase (NADH) (n-C16:0) | H+ + NADH + trans-Hexadec-2-enoyl-[acyl-carrier protein] => NAD+ + Palmitoyl-ACP (n-C16:0ACP) | cytosol | 1.3.1.9 | - | -
3-oxoacyl-[acyl-carrier-protein] synthase (n-C18:0) | H+ + Malonyl-[acyl-carrier protein] + Palmitoyl-ACP (n-C16:0ACP) => 3-Oxooctadecanoyl-[acyl-carrier protein] + acyl carrier protein + CO2 | cytosol | 2.3.1.41 | SPAR69_RS05525 and SPAR69_RS05500 | -
3-oxoacyl-[acyl-carrier-protein] reductase (n-C18:0) | 3-Oxooctadecanoyl-[acyl-carrier protein] + H+ + NADPH <=> (R)-3-Hydroxyoctadecanoyl-[acyl-carrier protein] + NADP+ | cytosol | 1.1.1.100 | SPAR69_RS05520 | -
3-hydroxyacyl-[acyl-carrier-protein] dehydratase (n-C18:0) | (R)-3-Hydroxyoctadecanoyl-[acyl-carrier protein] => H2O + trans-octadec-2-enoyl-[acyl-carrier protein] | cytosol | 4.2.1.59 | - | -
enoyl-[acyl-carrier-protein] reductase (NADH) (n-C18:0) | H+ + NADH + trans-octadec-2-enoyl-[acyl-carrier protein] => NAD+ + Octadecanoyl-ACP (n-C18:0ACP) | cytosol | 1.3.1.9 | - | -

Subsystem: Fatty acid synthesis